CoA synthesis in Bacillus cereus HuB13 1
Subsystem of AGORA2 Bacillus cereus HuB13 1, a genome-scale metabolic model of Bacillus cereus HuB13 1, version 2.01. It holds 12 reactions and 15 genes.

reaction | equation | compartment | EC | gene rule | PMID
acyl-carrier protein synthase | apoprotein + CoA → acyl carrier protein + H+ + adenosine 3,5-bismonophosphate(4-) | cytosol | 2.7.8.7 | IGG_RS32100 | -
ATP:Pantothenate 4-Phosphotransferase | ATP + pantetheine ⇌ ADP + H+ + Pantetheine 4-phosphate | cytosol | 2.7.1.33 | 1053208.3.4195_8.peg or 1053208.3.56_9.peg | -
Phosphopantetheine Adenylyltransferase (Ec 2.7.7.3) | ATP + H+ + Pantetheine 4-phosphate → Dephospho-CoA + Diphosphate | cytosol | - | 1053208.3.4979_15.peg or 1053208.3.529_16.peg | -
Dephospho Coenzyme A Kinase | ATP + Dephospho-CoA → ADP + CoA + H+ | cytosol | 2.7.1.24 | 1053208.3.5639_12.peg | -
2 dehydropantoate formaldehyde lyase 3 methyl 2 oxobutanoate forming | 2-Dehydropantoate ⇌ 3-methyl-2-oxobutanoate + formaldehyde | cytosol | - | IGG_RS33705 | -
3-methyl-2-oxobutanoate hydroxymethyltransferase | 3-methyl-2-oxobutanoate + H2O + 5,10-Methylenetetrahydrofolate → 2-Dehydropantoate + 5,6,7,8-Tetrahydrofolate | cytosol | 2.1.2.11 | 1053208.3.1874.peg | -
2-dehydropantoate 2-reductase | 2-Dehydropantoate + H+ + NADPH → NADP+ + (R)-Pantoate | cytosol | 1.1.1.169 | 1053208.3.2148.peg or 1053208.3.4970.peg | -
pantothenate synthase | beta-alanine + ATP + (R)-Pantoate → AMP + H+ + (R)-Pantothenate + Diphosphate | cytosol | 6.3.2.1 | 1053208.3.1875.peg | -
Pantothenate Kinase | ATP + (R)-Pantothenate → D-4-Phosphopantothenate + ADP + H+ | cytosol | 2.7.1.33 | 1053208.3.4195_8.peg or 1053208.3.56_9.peg | -
Phosphopantothenate-Cysteine Ligase | D-4-Phosphopantothenate + ATP + L-cysteine → N-((R)-4-Phosphopantothenoyl)-L-cysteine + AMP + H+ + Diphosphate | cytosol | 6.3.2.-, 6.3.2.5 | IGG_RS22825 or IGG_RS19395 | -
Phosphopantothenoylcysteine Decarboxylase | N-((R)-4-Phosphopantothenoyl)-L-cysteine + H+ → CO2 + Pantetheine 4-phosphate | cytosol | 4.1.1.36 | 1053208.3.4919.peg | -
(R)-4-Phosphopantothenate:L-Cysteine Ligase Ec:6.3.2.5 | D-4-Phosphopantothenate + CTP + L-cysteine → N-((R)-4-Phosphopantothenoyl)-L-cysteine + CMP + H+ + Diphosphate | cytosol | 6.3.2.5 | 1053208.3.4218.peg or 1053208.3.4919.peg | -